One subsystem of GCA_042849935.1 (dienerlab/2026_strain_course), a genome-scale metabolic model of an organism or community that the file does not name: 37 reactions and 1 gene.

1. ATP:D-glucose 6-phosphotransferase, EC 2.7.1.1, 2.7.1.2
   D-Glucose + ATP -> H+ + ADP + D-glucose-6-phosphate  (cytosol)
   Genes: BAABZL010000001_1_518
   KEGG R00299; MetaNetX MNXR100612

2. ITP:D-glucose 6-phosphotransferase, EC 2.7.1.1, 2.7.1.2
   D-Glucose + ITP -> H+ + D-glucose-6-phosphate + IDP  (cytosol)
   Genes: BAABZL010000001_1_518
   KEGG R00725; MetaNetX MNXR105324

3. ATP:D-fructose 6-phosphotransferase, EC 2.7.1.4
   ATP + D-Fructose -> H+ + ADP + D-fructose-6-phosphate  (cytosol)
   Genes: BAABZL010000001_1_518
   KEGG R00760; MetaNetX MNXR106668

4. ITP:D-fructose 6-phosphotransferase, EC 2.7.1.1, 2.7.1.2
   ITP + D-Fructose -> H+ + IDP + D-fructose-6-phosphate  (cytosol)
   Genes: BAABZL010000001_1_518
   KEGG R00876; MetaNetX MNXR106729

5. dATP:D-glucose 6-phosphotransferase, EC 2.7.1.1, 2.7.1.2
   D-Glucose + dATP -> H+ + D-glucose-6-phosphate + dADP  (cytosol)
   Genes: BAABZL010000001_1_518
   KEGG R01139; MetaNetX MNXR105325

6. dATP:D-fructose 6-phosphotransferase, EC 2.7.1.1, 2.7.1.2
   D-Fructose + dATP -> H+ + D-fructose-6-phosphate + dADP  (cytosol)
   Genes: BAABZL010000001_1_518
   KEGG R01140; MetaNetX MNXR106836

7. ATP:D-mannose 6-phosphotransferase, EC 2.7.1.1, 2.7.1.2
   ATP + D-Mannose -> H+ + ADP + D-mannose-6-phosphate  (cytosol)
   Genes: BAABZL010000001_1_518
   KEGG R01326; MetaNetX MNXR95795

8. ITP:D-mannose 6-phosphotransferase, EC 2.7.1.1, 2.7.1.2
   ITP + D-Mannose -> H+ + IDP + D-mannose-6-phosphate  (cytosol)
   Genes: BAABZL010000001_1_518
   KEGG R01327; MetaNetX MNXR105328

9. dATP:D-mannose 6-phosphotransferase, EC 2.7.1.1, 2.7.1.2
   dATP + D-Mannose -> H+ + D-mannose-6-phosphate + dADP  (cytosol)
   Genes: BAABZL010000001_1_518
   KEGG R01330; MetaNetX MNXR105329

10. ATP:beta-D-glucose 6-phosphotransferase, EC 2.7.1.1, 2.7.1.2
   beta-D-Glucose + ATP -> H+ + ADP + beta-D-Glucose 6-phosphate  (cytosol)
   Genes: BAABZL010000001_1_518
   KEGG R01600; MetaNetX MNXR107081

11. ATP:D-glucosamine 6-phosphotransferase, EC 2.7.1.1, 2.7.1.2
   ATP + GLUM -> H+ + ADP + D-Glucosamine phosphate  (cytosol)
   Genes: BAABZL010000001_1_518
   KEGG R01961; MetaNetX MNXR100613

12. ITP:D-glucosamine 6-phosphotransferase, EC 2.7.1.1, 2.7.1.2
   ITP + GLUM -> H+ + IDP + D-Glucosamine phosphate  (cytosol)
   Genes: BAABZL010000001_1_518
   KEGG R01964; MetaNetX MNXR105330

13. dATP:D-glucosamine 6-phosphotransferase, EC 2.7.1.1, 2.7.1.2
   dATP + GLUM -> H+ + D-Glucosamine phosphate + dADP  (cytosol)
   Genes: BAABZL010000001_1_518
   KEGG R01965; MetaNetX MNXR105331

14. ATP:D-hexose 6-phosphotransferase, EC 2.7.1.1, 2.7.1.2
   ATP + D-Hexose -> ADP + D-Hexose 6-phosphate  (cytosol)
   Genes: BAABZL010000001_1_518
   KEGG R02848; MetaNetX MNXR107773

15. ITP:D-hexose 6-phosphotransferase, EC 2.7.1.1, 2.7.1.2
   ITP + D-Hexose -> IDP + D-Hexose 6-phosphate  (cytosol)
   Genes: BAABZL010000001_1_518
   KEGG R02849; MetaNetX MNXR107774

16. dATP:D-hexose 6-phosphotransferase, EC 2.7.1.1, 2.7.1.2
   dATP + D-Hexose -> dADP + D-Hexose 6-phosphate  (cytosol)
   Genes: BAABZL010000001_1_518
   KEGG R02850; MetaNetX MNXR107775

17. ATP:D-hexose 6-phosphotransferase, EC 2.7.1.1, 2.7.1.2
   ATP + Sorbitol -> H+ + ADP + Sorbitol 6-phosphate  (cytosol)
   Genes: BAABZL010000001_1_518
   KEGG R02865; MetaNetX MNXR107786

18. ITP:D-hexose 6-phosphotransferase, EC 2.7.1.1, 2.7.1.2
   ITP + Sorbitol -> H+ + IDP + Sorbitol 6-phosphate  (cytosol)
   Genes: BAABZL010000001_1_518
   KEGG R02867; MetaNetX MNXR107788

19. dATP:D-hexose 6-phosphotransferase, EC 2.7.1.1, 2.7.1.2
   dATP + Sorbitol -> H+ + dADP + Sorbitol 6-phosphate  (cytosol)
   Genes: BAABZL010000001_1_518
   KEGG R02868; MetaNetX MNXR107789

20. ITP:D-glucose 6-phosphotransferase, EC 2.7.1.1, 2.7.1.2
   ITP + ALPHA-D-GLUCOSE -> H+ + IDP + 6-O-phosphonato-alpha-D-glucopyranose  (cytosol)
   Genes: BAABZL010000001_1_518

21. ITP:D-glucose 6-phosphotransferase, EC 2.7.1.1, 2.7.1.2
   beta-D-Glucose + ITP -> H+ + IDP + beta-D-Glucose 6-phosphate  (cytosol)
   Genes: BAABZL010000001_1_518

22. ATP:D-fructose 6-phosphotransferase, EC 2.7.1.4
   ATP + D-Fructose -> H+ + ADP + 6-O-phosphonato-beta-D-fructofuranose  (cytosol)
   Genes: BAABZL010000001_1_518

23. ITP:D-fructose 6-phosphotransferase, EC 2.7.1.1, 2.7.1.2
   ITP + D-Fructose -> H+ + IDP + 6-O-phosphonato-beta-D-fructofuranose  (cytosol)
   Genes: BAABZL010000001_1_518

24. dATP:D-glucose 6-phosphotransferase, EC 2.7.1.1, 2.7.1.2
   dATP + ALPHA-D-GLUCOSE -> H+ + dADP + 6-O-phosphonato-alpha-D-glucopyranose  (cytosol)
   Genes: BAABZL010000001_1_518

25. dATP:D-glucose 6-phosphotransferase, EC 2.7.1.1, 2.7.1.2
   beta-D-Glucose + dATP -> H+ + dADP + beta-D-Glucose 6-phosphate  (cytosol)
   Genes: BAABZL010000001_1_518

26. dATP:D-fructose 6-phosphotransferase, EC 2.7.1.1, 2.7.1.2
   D-Fructose + dATP -> H+ + dADP + 6-O-phosphonato-beta-D-fructofuranose  (cytosol)
   Genes: BAABZL010000001_1_518

27. ATP:D-mannose 6-phosphotransferase, EC 2.7.1.1, 2.7.1.2
   ATP + ALPHA-D-MANNOSE -> H+ + ADP + D-mannose-6-phosphate  (cytosol)
   Genes: BAABZL010000001_1_518

28. ATP:D-mannose 6-phosphotransferase, EC 2.7.1.1, 2.7.1.2
   ATP + beta-D-Mannose -> H+ + ADP + D-mannose-6-phosphate  (cytosol)
   Genes: BAABZL010000001_1_518

29. ITP:D-mannose 6-phosphotransferase, EC 2.7.1.1, 2.7.1.2
   ITP + ALPHA-D-MANNOSE -> H+ + IDP + D-mannose-6-phosphate  (cytosol)
   Genes: BAABZL010000001_1_518

30. ITP:D-mannose 6-phosphotransferase, EC 2.7.1.1, 2.7.1.2
   ITP + beta-D-Mannose -> H+ + IDP + D-mannose-6-phosphate  (cytosol)
   Genes: BAABZL010000001_1_518

31. dATP:D-mannose 6-phosphotransferase, EC 2.7.1.1, 2.7.1.2
   dATP + ALPHA-D-MANNOSE -> H+ + D-mannose-6-phosphate + dADP  (cytosol)
   Genes: BAABZL010000001_1_518

32. dATP:D-mannose 6-phosphotransferase, EC 2.7.1.1, 2.7.1.2
   dATP + beta-D-Mannose -> H+ + D-mannose-6-phosphate + dADP  (cytosol)
   Genes: BAABZL010000001_1_518

33. ATP:alpha-D-glucose 6-phosphotransferase, EC 2.7.1.1, 2.7.1.2
   ATP + ALPHA-D-GLUCOSE -> H+ + ADP + 6-O-phosphonato-alpha-D-glucopyranose  (cytosol)
   Genes: BAABZL010000001_1_518

34. ATP:D-glucosamine 6-phosphotransferase, EC 2.7.1.1, 2.7.1.2
   ATP + beta-D-Glucosamine -> H+ + ADP + D-Glucosamine phosphate  (cytosol)
   Genes: BAABZL010000001_1_518

35. ITP:D-glucosamine 6-phosphotransferase, EC 2.7.1.1, 2.7.1.2
   ITP + beta-D-Glucosamine -> H+ + IDP + D-Glucosamine phosphate  (cytosol)
   Genes: BAABZL010000001_1_518

36. dATP:D-glucosamine 6-phosphotransferase, EC 2.7.1.1, 2.7.1.2
   dATP + beta-D-Glucosamine -> H+ + D-Glucosamine phosphate + dADP  (cytosol)
   Genes: BAABZL010000001_1_518

37. ATP:D-fructose 6-phosphotransferase, EC 2.7.1.4
   ATP + FRUCTOSE -> H+ + ADP + 6-O-phosphonato-beta-D-fructofuranose  (cytosol)
   Genes: BAABZL010000001_1_518

Subsystem: trehalose degradation II (cytosolic)